Transport in an organism or community that the file does not name
Subsystem of FNEF8-bin_6_1_model_KBase_model (celawson87/reverseEcology), a genome-scale metabolic model of an organism or community that the file does not name. It holds 65 reactions and 78 genes.
The model file names no subsystems; reactions are grouped by the subsystem or pathway that their identifiers have in BiGG, VMH, KEGG or MetaCyc, so a group may be only a fragment of its pathway.

reaction | equation | compartment | EC | gene rule | PMID
rxn05561_c0: Transport of dicarboxylates extracellular | H+ [extracellular_0] + Fumarate [extracellular_0] <=> H+ [cytosol_0] + Fumarate [cytosol_0] | several | 2.A.56.-.- | FNEF8-bin_6.genome.CDS.3924 | -
rxn10152_c0: Fumarate transport via proton symport (2 H) | 2 H+ [extracellular_0] + Fumarate [extracellular_0] <=> 2 H+ [cytosol_0] + Fumarate [cytosol_0] | several | - | FNEF8-bin_6.genome.CDS.3012 | -
rxn10118_c0: hydrogenase (ubiquinone-8: 2 protons) | 2 H+ [cytosol_0] + H2 [cytosol_0] + Ubiquinone-8 [cytosol_0] => 2 H+ [extracellular_0] + Ubiquinol-8 [cytosol_0] | several | 1.18.99.1 | (FNEF8-bin_6.genome.CDS.2432) and (FNEF8-bin_6.genome.CDS.2671) | -
rxn05654_c0: Transport of succinate extracellular | Succinate [extracellular_0] + H+ [extracellular_0] <=> Succinate [cytosol_0] + H+ [cytosol_0] | several | 2.A.56.-.- | FNEF8-bin_6.genome.CDS.3924 | -
rxn10154_c0: succinate transport via proton symport (2 H) | Succinate [extracellular_0] + 2 H+ [extracellular_0] <=> Succinate [cytosol_0] + 2 H+ [cytosol_0] | several | - | FNEF8-bin_6.genome.CDS.3012 | -
rxn10344_c0: Lead (Pb+2) ABC transporter | H2O [cytosol_0] + ATP [cytosol_0] + Pb [cytosol_0] => ADP [cytosol_0] + Phosphate [cytosol_0] + H+ [cytosol_0] + Pb [extracellular_0] | several | - | FNEF8-bin_6.genome.CDS.3714 | -
rxn11268_c0: phosphate ABC transporter permease protein | PPi [cytosol_0] + H+ [cytosol_0] => PPi [extracellular_0] + H+ [extracellular_0] | several | - | FNEF8-bin_6.genome.CDS.3711 | -
rxn05647_c0: salicin transport via PEP:Pyr PTS | Phosphoenolpyruvate [cytosol_0] + Salicin [extracellular_0] <=> Pyruvate [cytosol_0] + Salicin-6P [cytosol_0] | several | - | FNEF8-bin_6.genome.CDS.2895 | -
rxn05569_c0: D-glucosamine transport via PEP:Pyr PTS | Phosphoenolpyruvate [cytosol_0] + GLUM [extracellular_0] <=> Pyruvate [cytosol_0] + D-Glucosamine phosphate [cytosol_0] | several | - | FNEF8-bin_6.genome.CDS.2895 | -
rxn05560_c0: D-fructose transport via PEP:Pyr PTS | Phosphoenolpyruvate [cytosol_0] + D-Fructose [extracellular_0] <=> Pyruvate [cytosol_0] + D-fructose-1-phosphate [cytosol_0] | several | - | FNEF8-bin_6.genome.CDS.2895 | -
rxn05617_c0: mannitol transport via PEP:Pyr PTS | Phosphoenolpyruvate [cytosol_0] + D-Mannitol [extracellular_0] <=> Pyruvate [cytosol_0] + D-mannitol-1-phosphate [cytosol_0] | several | - | FNEF8-bin_6.genome.CDS.2895 | -
rxn05607_c0: maltose transport via PEP:Pyr PTS | Phosphoenolpyruvate [cytosol_0] + Maltose [extracellular_0] <=> Pyruvate [cytosol_0] + maltose-6-phosphate [cytosol_0] | several | - | FNEF8-bin_6.genome.CDS.2895 | -
rxn05655_c0: sucrose transport via PEP:Pyr PTS | Phosphoenolpyruvate [cytosol_0] + Sucrose [extracellular_0] <=> Pyruvate [cytosol_0] + 6-Phosphosucrose [cytosol_0] | several | - | FNEF8-bin_6.genome.CDS.2895 | -
rxn05567_c0: Galactitol transport via PEP:Pyr PTS | Phosphoenolpyruvate [cytosol_0] + Dulcose [extracellular_0] <=> Pyruvate [cytosol_0] + Galactitol 1-phosphate [cytosol_0] | several | - | FNEF8-bin_6.genome.CDS.2895 | -
rxn05485_c0: N-Acetyl-D-glucosamine transport via PEP:Pyr PTS | Phosphoenolpyruvate [cytosol_0] + N-Acetyl-D-glucosamine [extracellular_0] <=> Pyruvate [cytosol_0] + N-Acetyl-D-glucosamine 6-phosphate [cytosol_0] | several | - | FNEF8-bin_6.genome.CDS.2895 | -
rxn05501_c0: arbutin transport via PEP:Pyr PTS | Phosphoenolpyruvate [cytosol_0] + Ursin [extracellular_0] <=> Pyruvate [cytosol_0] + Arbutin-6P [cytosol_0] | several | - | FNEF8-bin_6.genome.CDS.2895 | -
rxn10184_c0: D-sorbitol transport via PEP:Pyr PTS | Phosphoenolpyruvate [cytosol_0] + Sorbitol [extracellular_0] <=> Pyruvate [cytosol_0] + Sorbitol 6-phosphate [cytosol_0] | several | - | FNEF8-bin_6.genome.CDS.2895 | -
rxn05610_c0: D-mannose transport via PEP:Pyr PTS | Phosphoenolpyruvate [cytosol_0] + D-Mannose [extracellular_0] <=> Pyruvate [cytosol_0] + D-mannose-6-phosphate [cytosol_0] | several | - | FNEF8-bin_6.genome.CDS.2895 | -
rxn05226_c0: D glucose transport via PEP Pyr PTS | D-Glucose [extracellular_0] + Phosphoenolpyruvate [cytosol_0] <=> Pyruvate [cytosol_0] + D-glucose-6-phosphate [cytosol_0] | several | - | FNEF8-bin_6.genome.CDS.2895 | -
rxn02005_c0: trehalose transport via PEP:Pyr PTS | Phosphoenolpyruvate [cytosol_0] + TRHL [extracellular_0] <=> Pyruvate [cytosol_0] + Trehalose 6-phosphate [cytosol_0] | several | - | FNEF8-bin_6.genome.CDS.2895 | -
rxn05516_c0: Cadmium translocating P type ATPase | H2O [cytosol_0] + ATP [cytosol_0] + Cd2+ [cytosol_0] => ADP [cytosol_0] + Phosphate [cytosol_0] + H+ [cytosol_0] + Cd2+ [extracellular_0] | several | 3.6.3.3, 3.6.3.46, 3.A.3.-.- | FNEF8-bin_6.genome.CDS.3714 | -
rxn05517_c0: cadminum transport out via antiport | H+ [extracellular_0] + K+ [extracellular_0] + Cd2+ [cytosol_0] <=> H+ [cytosol_0] + K+ [cytosol_0] + Cd2+ [extracellular_0] | several | - | FNEF8-bin_6.genome.CDS.4205 | -
rxn05319_c0: H2Ot5 | H2O [cytosol_0] => H2O [extracellular_0] | several | - | unknown gene | -
rxn05514_c0: calcium transport in/out via proton antiporter | Ca2+ [cytosol_0] + H+ [extracellular_0] <=> Ca2+ [extracellular_0] + H+ [cytosol_0] | several | 2.A.19.-.- | FNEF8-bin_6.genome.CDS.3496 | -
rxn10125_c0: NAD(P) transhydrogenase | NADH [cytosol_0] + NADP [cytosol_0] + 2 H+ [extracellular_0] <=> NAD [cytosol_0] + NADPH [cytosol_0] + 2 H+ [cytosol_0] | several | 1.6.1.1 | (FNEF8-bin_6.genome.CDS.3385 or FNEF8-bin_6.genome.CDS.3386) and (FNEF8-bin_6.genome.CDS.3387) | -
rxn05161_c0: nonpolar amino acid transporting ATPase | H2O [cytosol_0] + ATP [cytosol_0] + L-Leucine [extracellular_0] => ADP [cytosol_0] + Phosphate [cytosol_0] + H+ [cytosol_0] + L-Leucine [cytosol_0] | several | 3.6.3.22 | ((FNEF8-bin_6.genome.CDS.3521 or FNEF8-bin_6.genome.CDS.4515 or FNEF8-bin_6.genome.CDS.3081 or FNEF8-bin_6.genome.CDS.3315 or FNEF8-bin_6.genome.CDS.3690)) or ((FNEF8-bin_6.genome.CDS.3518)) or ((FNEF8-bin_6.genome.CDS.3084 or FNEF8-bin_6.genome.CDS.4517 or FNEF8-bin_6.genome.CDS.3317)) or ((FNEF8-bin_6.genome.CDS.3520 or FNEF8-bin_6.genome.CDS.4519 or FNEF8-bin_6.genome.CDS.3316)) or ((FNEF8-bin_6.genome.CDS.4518 or FNEF8-bin_6.genome.CDS.3519 or FNEF8-bin_6.genome.CDS.3318 or FNEF8-bin_6.genome.CDS.687)) or ((FNEF8-bin_6.genome.CDS.3319)) | -
rxn05466_c0: Ammonia transport via diffusion | NH3 [extracellular_0] <=> NH3 [cytosol_0] | several | - | FNEF8-bin_6.genome.CDS.2900 or FNEF8-bin_6.genome.CDS.2794 | -
rxn05585_c0: hexanesulfonate transport via ABC system | H2O [cytosol_0] + ATP [cytosol_0] + hexanesulfonate [extracellular_0] => ADP [cytosol_0] + Phosphate [cytosol_0] + H+ [cytosol_0] + hexanesulfonate [cytosol_0] | several | - | FNEF8-bin_6.genome.CDS.3818 | -
rxn05555_c0: iron (II) transport via ABC system | H2O [cytosol_0] + ATP [cytosol_0] + Fe2+ [extracellular_0] => ADP [cytosol_0] + Phosphate [cytosol_0] + H+ [cytosol_0] + Fe2+ [cytosol_0] | several | - | FNEF8-bin_6.genome.CDS.3632 | -
rxn05145_c0: phosphate transporting ATPase | H2O [cytosol_0] + ATP [cytosol_0] + Phosphate [extracellular_0] <=> ADP [cytosol_0] + 2 Phosphate [cytosol_0] + H+ [cytosol_0] | several | 3.6.3.27, 3.A.1.7.-, 7.3.2.1 | (FNEF8-bin_6.genome.CDS.3593) and (FNEF8-bin_6.genome.CDS.3590) and (FNEF8-bin_6.genome.CDS.3592) and (FNEF8-bin_6.genome.CDS.3591) | -
rxn10113_c0: cytochrome oxidase bo3 (ubiquinol-8: 2.5 protons) | 0.5 O2 [cytosol_0] + 2.5 H+ [cytosol_0] + Ubiquinol-8 [cytosol_0] => H2O [cytosol_0] + 2.5 H+ [extracellular_0] + Ubiquinone-8 [cytosol_0] | several | - | ((FNEF8-bin_6.genome.CDS.2671) and (FNEF8-bin_6.genome.CDS.2670)) or ((FNEF8-bin_6.genome.CDS.4245)) or ((FNEF8-bin_6.genome.CDS.2686) and (FNEF8-bin_6.genome.CDS.2430 or FNEF8-bin_6.genome.CDS.2685)) | -
rxn05552_c0: ethanesulfonate transport via ABC system | H2O [cytosol_0] + ATP [cytosol_0] + ethanesulfonate [extracellular_0] => ADP [cytosol_0] + Phosphate [cytosol_0] + H+ [cytosol_0] + ethanesulfonate [cytosol_0] | several | - | FNEF8-bin_6.genome.CDS.3818 | -
rxn05172_c0: ATP phosphohydrolase taurine importing | H2O [cytosol_0] + ATP [cytosol_0] + Taurine [extracellular_0] => ADP [cytosol_0] + Phosphate [cytosol_0] + H+ [cytosol_0] + Taurine [cytosol_0] | several | 3.6.3.36, 3.A.1.17.- | ((FNEF8-bin_6.genome.CDS.3818)) or ((FNEF8-bin_6.genome.CDS.3820)) | -
rxn10122_c0: NADH dehydrogenase (ubiquinone-8 & 3.5 protons) | NADH [cytosol_0] + 4.5 H+ [cytosol_0] + Ubiquinone-8 [cytosol_0] <=> NAD [cytosol_0] + 3.5 H+ [extracellular_0] + Ubiquinol-8 [cytosol_0] | several | 1.6.5.3 | (FNEF8-bin_6.genome.CDS.4354) and (FNEF8-bin_6.genome.CDS.4356) and (FNEF8-bin_6.genome.CDS.4363) and (FNEF8-bin_6.genome.CDS.4362) and (FNEF8-bin_6.genome.CDS.4358) and (FNEF8-bin_6.genome.CDS.4361) and (FNEF8-bin_6.genome.CDS.4360) and (FNEF8-bin_6.genome.CDS.4352) and (FNEF8-bin_6.genome.CDS.4353) and (FNEF8-bin_6.genome.CDS.4357) and (FNEF8-bin_6.genome.CDS.4365) and (FNEF8-bin_6.genome.CDS.4359) and (FNEF8-bin_6.genome.CDS.4355) and (FNEF8-bin_6.genome.CDS.4364) | -
rxn10133_c0: 3-phenylpropionate transport via proton symport, reversible | H+ [extracellular_0] + Phenylpropanoate [extracellular_0] <=> H+ [cytosol_0] + Phenylpropanoate [cytosol_0] | several | - | FNEF8-bin_6.genome.CDS.2494 | -
rxn05152_c0: ATP phosphohydrolase polar amino acid importing | H2O [cytosol_0] + ATP [cytosol_0] + L-Aspartate [extracellular_0] => ADP [cytosol_0] + Phosphate [cytosol_0] + L-Aspartate [cytosol_0] + H+ [cytosol_0] | several | 3.6.3.21 | (FNEF8-bin_6.genome.CDS.2530 or FNEF8-bin_6.genome.CDS.2480) and (FNEF8-bin_6.genome.CDS.2529 or FNEF8-bin_6.genome.CDS.2481) and (FNEF8-bin_6.genome.CDS.2531 or FNEF8-bin_6.genome.CDS.2479) and (FNEF8-bin_6.genome.CDS.2532 or FNEF8-bin_6.genome.CDS.2478) | -
rxn10151_c0: Aspartate transport via proton symport (2 H) | L-Aspartate [extracellular_0] + 2 H+ [extracellular_0] <=> L-Aspartate [cytosol_0] + 2 H+ [cytosol_0] | several | - | FNEF8-bin_6.genome.CDS.3012 | -
rxn05602_c0: L-lactate reversible transport via proton symport | H+ [extracellular_0] + L-Lactate [extracellular_0] <=> H+ [cytosol_0] + L-Lactate [cytosol_0] | several | - | FNEF8-bin_6.genome.CDS.2508 | -
rxn05146_c0: ATP phosphohydrolase polar amino acid importing | H2O [cytosol_0] + ATP [cytosol_0] + L-Glutamate [extracellular_0] => ADP [cytosol_0] + Phosphate [cytosol_0] + L-Glutamate [cytosol_0] + H+ [cytosol_0] | several | 3.6.3.21 | (FNEF8-bin_6.genome.CDS.2479 or FNEF8-bin_6.genome.CDS.2531) and (FNEF8-bin_6.genome.CDS.2532 or FNEF8-bin_6.genome.CDS.2478) and (FNEF8-bin_6.genome.CDS.2481 or FNEF8-bin_6.genome.CDS.2529) and (FNEF8-bin_6.genome.CDS.2480 or FNEF8-bin_6.genome.CDS.2530) | -
rxn05594_c0: Isethionate transport via ABC system | H2O [cytosol_0] + ATP [cytosol_0] + Isethionate [extracellular_0] => ADP [cytosol_0] + Phosphate [cytosol_0] + H+ [cytosol_0] + Isethionate [cytosol_0] | several | - | FNEF8-bin_6.genome.CDS.3818 | -
rxn05512_c0: butanesulfonate transport via ABC system | H2O [cytosol_0] + ATP [cytosol_0] + butanesulfonate [extracellular_0] => ADP [cytosol_0] + Phosphate [cytosol_0] + H+ [cytosol_0] + butanesulfonate [cytosol_0] | several | - | FNEF8-bin_6.genome.CDS.3818 | -
rxn05312_c0: Inorganic phosphate transporter | Phosphate [cytosol_0] + H+ [cytosol_0] => Phosphate [extracellular_0] + H+ [extracellular_0] | several | 2.A.20.-.- | FNEF8-bin_6.genome.CDS.3711 | -
rxn05315_c0: ZN2t4 | Zn2+ [cytosol_0] + H+ [extracellular_0] + K+ [extracellular_0] <=> Zn2+ [extracellular_0] + H+ [cytosol_0] + K+ [cytosol_0] | several | - | FNEF8-bin_6.genome.CDS.4205 | -
rxn10153_c0: Malate transport via proton symport (2 H) | 2 H+ [extracellular_0] + L-Malate [extracellular_0] <=> 2 H+ [cytosol_0] + L-Malate [cytosol_0] | several | - | FNEF8-bin_6.genome.CDS.3012 | -
rxn05153_c0: sulfate transporting ATPase | H2O [cytosol_0] + ATP [cytosol_0] + Sulfate [extracellular_0] => ADP [cytosol_0] + Phosphate [cytosol_0] + Sulfate [cytosol_0] + H+ [cytosol_0] | several | 3.6.3.25 | (FNEF8-bin_6.genome.CDS.3789) and (FNEF8-bin_6.genome.CDS.3791) and (FNEF8-bin_6.genome.CDS.3790) and (FNEF8-bin_6.genome.CDS.3792) | -
rxn05651_c0: sulfate transport in via proton symport | Sulfate [extracellular_0] + H+ [extracellular_0] <=> Sulfate [cytosol_0] + H+ [cytosol_0] | several | 2.A.53.-.- | FNEF8-bin_6.genome.CDS.3191 | -
rxn05195_c0: ATP phosphohydrolase ferric ion transporting | H2O [cytosol_0] + ATP [cytosol_0] + fe3 [extracellular_0] => ADP [cytosol_0] + Phosphate [cytosol_0] + H+ [cytosol_0] + fe3 [cytosol_0] | several | 3.6.3.30, 7.2.2.e | unknown gene | -
rxn10474_c0: cobalt transport in/out via permease (no H+) | Co2+ [cytosol_0] <=> Co2+ [extracellular_0] | several | - | FNEF8-bin_6.genome.CDS.4577 | -
rxn10120_c0: Nitrate reductase (Ubiquinol-8) | 2 H+ [cytosol_0] + Nitrate [cytosol_0] + Ubiquinol-8 [cytosol_0] => H2O [cytosol_0] + 2 H+ [extracellular_0] + Nitrite [cytosol_0] + Ubiquinone-8 [cytosol_0] | several | 1.7.99.4 | FNEF8-bin_6.genome.CDS.3223 | -
rxn10343_c0: Mercury (Hg+2) ABC transporter | H2O [cytosol_0] + ATP [cytosol_0] + Hg2+ [cytosol_0] => ADP [cytosol_0] + Phosphate [cytosol_0] + H+ [cytosol_0] + Hg2+ [extracellular_0] | several | - | FNEF8-bin_6.genome.CDS.3714 | -
rxn05599_c0: cysteate transport via ABC system | H2O [cytosol_0] + ATP [cytosol_0] + L-Cysteate [extracellular_0] => ADP [cytosol_0] + Phosphate [cytosol_0] + H+ [cytosol_0] + L-Cysteate [cytosol_0] | several | - | FNEF8-bin_6.genome.CDS.3818 | -
rxn05620_c0: MOPS transport via ABC system | H2O [cytosol_0] + ATP [cytosol_0] + MOPS [extracellular_0] => ADP [cytosol_0] + Phosphate [cytosol_0] + H+ [cytosol_0] + MOPS [cytosol_0] | several | - | FNEF8-bin_6.genome.CDS.3818 | -
rxn10806_c0: cytochrome oxidase bd (menaquinol-8: 2 protons) | 0.5 O2 [cytosol_0] + 2 H+ [cytosol_0] + Menaquinol 8 [cytosol_0] => H2O [cytosol_0] + 2 H+ [extracellular_0] + Menaquinone 8 [cytosol_0] | several | - | ((FNEF8-bin_6.genome.CDS.2685 or FNEF8-bin_6.genome.CDS.2430)) or ((FNEF8-bin_6.genome.CDS.2671)) or ((FNEF8-bin_6.genome.CDS.2686)) or ((FNEF8-bin_6.genome.CDS.2670)) or ((FNEF8-bin_6.genome.CDS.4245)) | -
rxn05656_c0: sulfoacetate transport via ABC system | H2O [cytosol_0] + ATP [cytosol_0] + Sulfoacetate [extracellular_0] => ADP [cytosol_0] + Phosphate [cytosol_0] + H+ [cytosol_0] + Sulfoacetate [cytosol_0] | several | - | FNEF8-bin_6.genome.CDS.3818 | -
rxn10043_c0: cytochrome-c oxidase (H+/e- = 2) | 0.5 O2 [cytosol_0] + 6 H+ [cytosol_0] + 2 Cytochrome c2+ [cytosol_0] <=> H2O [cytosol_0] + 4 H+ [extracellular_0] + 2 Cytochrome c3+ [cytosol_0] | several | 1.9.3.1 | (FNEF8-bin_6.genome.CDS.2885) and (FNEF8-bin_6.genome.CDS.2884) and (FNEF8-bin_6.genome.CDS.2880) | -
rxn05176_c0: thiosulfate transport via ABC system | H2O [cytosol_0] + ATP [cytosol_0] + H2S2O3 [extracellular_0] => ADP [cytosol_0] + Phosphate [cytosol_0] + H+ [cytosol_0] + H2S2O3 [cytosol_0] | several | 3.6.3.25, 7.3.2.d | ((FNEF8-bin_6.genome.CDS.3789)) or ((FNEF8-bin_6.genome.CDS.3792)) | -
rxn05179_c0: nonpolar amino acid transporting ATPase | H2O [cytosol_0] + ATP [cytosol_0] + L-Isoleucine [extracellular_0] => ADP [cytosol_0] + Phosphate [cytosol_0] + H+ [cytosol_0] + L-Isoleucine [cytosol_0] | several | 3.6.3.22 | ((FNEF8-bin_6.genome.CDS.3081 or FNEF8-bin_6.genome.CDS.4515 or FNEF8-bin_6.genome.CDS.3521 or FNEF8-bin_6.genome.CDS.3690 or FNEF8-bin_6.genome.CDS.3315)) or ((FNEF8-bin_6.genome.CDS.3518)) or ((FNEF8-bin_6.genome.CDS.3317 or FNEF8-bin_6.genome.CDS.4517 or FNEF8-bin_6.genome.CDS.3084)) or ((FNEF8-bin_6.genome.CDS.3316 or FNEF8-bin_6.genome.CDS.4519 or FNEF8-bin_6.genome.CDS.3520)) or ((FNEF8-bin_6.genome.CDS.687 or FNEF8-bin_6.genome.CDS.3318 or FNEF8-bin_6.genome.CDS.4518 or FNEF8-bin_6.genome.CDS.3519)) | -
rxn05468_c0: O2 transport via diffusion | O2 [extracellular_0] <=> O2 [cytosol_0] | several | - | unknown gene | -
rxn05621_c0: methanesulfonate transport via ABC system | H2O [cytosol_0] + ATP [cytosol_0] + methanesulfonate [extracellular_0] => ADP [cytosol_0] + Phosphate [cytosol_0] + H+ [cytosol_0] + methanesulfonate [cytosol_0] | several | - | FNEF8-bin_6.genome.CDS.3818 | -
rxn05168_c0: nonpolar amino acid transporting ATPase | H2O [cytosol_0] + ATP [cytosol_0] + L-Valine [extracellular_0] => ADP [cytosol_0] + Phosphate [cytosol_0] + H+ [cytosol_0] + L-Valine [cytosol_0] | several | 3.6.3.22 | ((FNEF8-bin_6.genome.CDS.3690 or FNEF8-bin_6.genome.CDS.3315 or FNEF8-bin_6.genome.CDS.3081 or FNEF8-bin_6.genome.CDS.3521 or FNEF8-bin_6.genome.CDS.4515)) or ((FNEF8-bin_6.genome.CDS.3518)) or ((FNEF8-bin_6.genome.CDS.3317 or FNEF8-bin_6.genome.CDS.4517 or FNEF8-bin_6.genome.CDS.3084)) or ((FNEF8-bin_6.genome.CDS.3316 or FNEF8-bin_6.genome.CDS.3520 or FNEF8-bin_6.genome.CDS.4519)) or ((FNEF8-bin_6.genome.CDS.3318 or FNEF8-bin_6.genome.CDS.687 or FNEF8-bin_6.genome.CDS.3519 or FNEF8-bin_6.genome.CDS.4518)) | -
rxn05467_c0: CO2 transporter via diffusion | CO2 [extracellular_0] <=> CO2 [cytosol_0] | several | - | unknown gene | -
rxn10481_c0: Copper transport via ABC system | H2O [cytosol_0] + ATP [cytosol_0] + Cu2+ [extracellular_0] => ADP [cytosol_0] + Phosphate [cytosol_0] + Cu2+ [cytosol_0] + H+ [cytosol_0] | several | - | FNEF8-bin_6.genome.CDS.3202 or FNEF8-bin_6.genome.CDS.3714 | -
rxn05528_c0: Copper transporting ATPase | H2O [cytosol_0] + ATP [cytosol_0] + Cu2+ [cytosol_0] => ADP [cytosol_0] + Phosphate [cytosol_0] + Cu2+ [extracellular_0] + H+ [cytosol_0] | several | 3.6.3.-, 3.6.3.4, 3.A.3.-.- | FNEF8-bin_6.genome.CDS.3714 or FNEF8-bin_6.genome.CDS.3202 | -
rxn10571_c0: Mg2 importing ATPase | H2O [cytosol_0] + ATP [cytosol_0] + Mg [extracellular_0] => ADP [cytosol_0] + Phosphate [cytosol_0] + H+ [cytosol_0] + Mg [cytosol_0] | several | 3.6.3.2, 7.2.2.m | unknown gene | -
rxn05616_c0: magnesium transport in/out via permease (no H+) | Mg [cytosol_0] <=> Mg [extracellular_0] | several | 1.A.35.-.- | FNEF8-bin_6.genome.CDS.4577 | -

Genes: FNEF8-bin_6.genome.CDS.3924, FNEF8-bin_6.genome.CDS.2432, FNEF8-bin_6.genome.CDS.2671, FNEF8-bin_6.genome.CDS.3714, FNEF8-bin_6.genome.CDS.3711, FNEF8-bin_6.genome.CDS.2895, FNEF8-bin_6.genome.CDS.3496, FNEF8-bin_6.genome.CDS.3202, FNEF8-bin_6.genome.CDS.3385, FNEF8-bin_6.genome.CDS.3386, FNEF8-bin_6.genome.CDS.3387, FNEF8-bin_6.genome.CDS.3521, FNEF8-bin_6.genome.CDS.4515, FNEF8-bin_6.genome.CDS.3081, FNEF8-bin_6.genome.CDS.3315, FNEF8-bin_6.genome.CDS.3690, FNEF8-bin_6.genome.CDS.3518, FNEF8-bin_6.genome.CDS.3084, FNEF8-bin_6.genome.CDS.4517, FNEF8-bin_6.genome.CDS.3317, FNEF8-bin_6.genome.CDS.3520, FNEF8-bin_6.genome.CDS.4519, FNEF8-bin_6.genome.CDS.3316, FNEF8-bin_6.genome.CDS.4518, FNEF8-bin_6.genome.CDS.3519, FNEF8-bin_6.genome.CDS.3318, FNEF8-bin_6.genome.CDS.687, FNEF8-bin_6.genome.CDS.3319, FNEF8-bin_6.genome.CDS.2900, FNEF8-bin_6.genome.CDS.2794, FNEF8-bin_6.genome.CDS.3818, FNEF8-bin_6.genome.CDS.3632, FNEF8-bin_6.genome.CDS.3593, FNEF8-bin_6.genome.CDS.3590, FNEF8-bin_6.genome.CDS.3592, FNEF8-bin_6.genome.CDS.3591, FNEF8-bin_6.genome.CDS.2670, FNEF8-bin_6.genome.CDS.4245, FNEF8-bin_6.genome.CDS.2686, FNEF8-bin_6.genome.CDS.2430, FNEF8-bin_6.genome.CDS.2685, FNEF8-bin_6.genome.CDS.3012, FNEF8-bin_6.genome.CDS.3820, FNEF8-bin_6.genome.CDS.4354, FNEF8-bin_6.genome.CDS.4356, FNEF8-bin_6.genome.CDS.4363, FNEF8-bin_6.genome.CDS.4362, FNEF8-bin_6.genome.CDS.4358, FNEF8-bin_6.genome.CDS.4361, FNEF8-bin_6.genome.CDS.4360, FNEF8-bin_6.genome.CDS.4352, FNEF8-bin_6.genome.CDS.4353, FNEF8-bin_6.genome.CDS.4357, FNEF8-bin_6.genome.CDS.4365, FNEF8-bin_6.genome.CDS.4359, FNEF8-bin_6.genome.CDS.4355, FNEF8-bin_6.genome.CDS.4364, FNEF8-bin_6.genome.CDS.2494, FNEF8-bin_6.genome.CDS.2530, FNEF8-bin_6.genome.CDS.2480, FNEF8-bin_6.genome.CDS.2529, FNEF8-bin_6.genome.CDS.2481, FNEF8-bin_6.genome.CDS.2531, FNEF8-bin_6.genome.CDS.2479, FNEF8-bin_6.genome.CDS.2532, FNEF8-bin_6.genome.CDS.2478, FNEF8-bin_6.genome.CDS.2508, FNEF8-bin_6.genome.CDS.4205, FNEF8-bin_6.genome.CDS.3789, FNEF8-bin_6.genome.CDS.3791, FNEF8-bin_6.genome.CDS.3790, FNEF8-bin_6.genome.CDS.3792, FNEF8-bin_6.genome.CDS.4577, FNEF8-bin_6.genome.CDS.3223, FNEF8-bin_6.genome.CDS.3191, FNEF8-bin_6.genome.CDS.2885, FNEF8-bin_6.genome.CDS.2884, FNEF8-bin_6.genome.CDS.2880